# Lipopolysaccharide biosynthesis - Acinetobacter sp. Z1
KEGG pathway acik00540
Organism: Acinetobacter sp. Z1 (Prokaryotes > Bacteria > other Gammaproteobacteria > Acinetobacter)
Genes are placed on KEGG's reference pathway by orthology. The organism may not use every step.
Only part of this genome's gene assignments is listed here.
Class: Metabolism > Glycan biosynthesis and metabolism

[Reactions]
  UDP-N-acetyl-alpha-D-glucosamine => UDP-3-O-(3-hydroxytetradecanoyl)-N-acetylglucosamine. (3R)-3-Hydroxytetradecanoyl-[acyl-carrier protein] + UDP-N-acetyl-alpha-D-glucosamine <=> Acyl-carrier protein + UDP-3-O-(3-hydroxytetradecanoyl)-N-acetylglucosamine (R04567, EC 2.3.1.129). Catalysed by UDP-N-acetylglucosamine acyltransferase: lpxA (NGC85_08705).
  UDP-3-O-(3-hydroxytetradecanoyl)-N-acetylglucosamine => UDP-3-O-(3-hydroxytetradecanoyl)-D-glucosamine. UDP-3-O-(3-hydroxytetradecanoyl)-N-acetylglucosamine + H2O <=> UDP-3-O-(3-hydroxytetradecanoyl)-D-glucosamine + Acetate (R04587, EC 3.5.1.108). Catalysed by UDP-3-O-[3-hydroxymyristoyl] N-acetylglucosamine deacetylase: lpxC (NGC85_00745).
  UDP-2,3-bis(3-hydroxytetradecanoyl)glucosamine + Lipid X => Lipid A disaccharide. UDP-2,3-bis(3-hydroxytetradecanoyl)glucosamine + Lipid X <=> UDP + Lipid A disaccharide (R04606, EC 2.4.1.182). Catalysed by lipid-A-disaccharide synthase: lpxB (NGC85_08545).
  Lipid A disaccharide => 2,3,2'3'-Tetrakis(3-hydroxytetradecanoyl)-D-glucosaminyl-1,6-beta-D-glucosamine 1,4'-bisphosphate. ATP + Lipid A disaccharide <=> ADP + 2,3,2'3'-Tetrakis(3-hydroxytetradecanoyl)-D-glucosaminyl-1,6-beta-D-glucosamine 1,4'-bisphosphate (R04657, EC 2.7.1.130). Catalysed by tetraacyldisaccharide 4'-kinase: lpxK (NGC85_08925).
  KDO2-lipid A => (S)-2-Hydroxymyristate-modified lipid A. KDO2-lipid A + 2-Oxoglutarate + Oxygen <=> (S)-2-Hydroxymyristate-modified lipid A + Succinate + CO2 (R12210, EC 1.14.11.-). Catalysed by beta-hydroxylase: lpxO (NGC85_03260), lpxO (NGC85_15235).
